glycolysis IV (plant cytosol) in an organism or community that the file does not name
Subsystem of GCA_030296915.1 (dienerlab/2026_strain_course), a genome-scale metabolic model of an organism or community that the file does not name. It holds 37 reactions and 14 genes.

- 2-Phospho-D-glycerate <=> H2O + Phosphoenolpyruvate in the cytosol. 2-phospho-D-glycerate hydro-lyase (phosphoenolpyruvate-forming) (EC 4.2.1.11), encoded by AP028031_1_2322 or AP028031_1_936. KEGG R00658; MetaNetX MNXR97932.
- H+ + ADP + Phosphoenolpyruvate => Pyruvate + ATP in the cytosol. ATP:pyruvate 2-O-phosphotransferase (EC 2.7.1.40), encoded by AP028031_1_1936. KEGG R00200; MetaNetX MNXR103371.
- H+ + Phosphoenolpyruvate + GDP => Pyruvate + GTP in the cytosol. GTP:pyruvate 2-O-phosphotransferase (EC 2.7.1.40), encoded by AP028031_1_1936. KEGG R00430; MetaNetX MNXR100460.
- H+ + Phosphoenolpyruvate + CDP => Pyruvate + CTP in the cytosol. CTP:pyruvate 2-O-phosphotransferase (EC 2.7.1.40), encoded by AP028031_1_1936. KEGG R00572; MetaNetX MNXR103373.
- CTP + D-fructose-6-phosphate => H+ + CDP + D-fructose-1,6-bisphosphate in the cytosol. CTP:D-fructose-6-phosphate 1-phosphotransferase (EC 2.7.1.11), encoded by AP028031_1_251 or AP028031_1_97. KEGG R00767; MetaNetX MNXR106674.
- D-fructose-1,6-bisphosphate <=> Glycerone-phosphate + Glyceraldehyde3-phosphate in the cytosol. D-fructose-1,6-bisphosphate D-glyceraldehyde-3-phosphate-lyase (glycerone-phosphate-forming) (EC 4.1.2.13), encoded by AP028031_1_2074 or AP028031_1_2445 or AP028031_1_324. KEGG R01068; MetaNetX MNXR99459.
- Glyceraldehyde3-phosphate <=> Glycerone-phosphate in the cytosol. D-glyceraldehyde-3-phosphate aldose-ketose-isomerase (EC 5.3.1.1), encoded by AP028031_1_921. KEGG R01015; MetaNetX MNXR104918.
- Sedoheptulose 1,7-bisphosphate <=> Glycerone-phosphate + D-Erythrose4-phosphate in the cytosol. Sedoheptulose 1,7-bisphosphate D-glyceraldehyde-3-phosphate-lyase (EC 4.1.2.13), encoded by AP028031_1_2074 or AP028031_1_2445 or AP028031_1_324. KEGG R01829; MetaNetX MNXR99461.
- D-fructose-1-phosphate <=> Glycerone-phosphate + D-Glyceraldehyde in the cytosol. D-Fructose 1-phosphate D-glyceraldehyde-3-phosphate-lyase (EC 4.1.2.13), encoded by AP028031_1_2074 or AP028031_1_2445 or AP028031_1_324. KEGG R02568; MetaNetX MNXR99460.
- 1,6-di-O-phosphonato-beta-D-fructofuranose <=> Glycerone-phosphate + Glyceraldehyde3-phosphate in the cytosol. beta-D-fructose-1,6-bisphosphate D-glyceraldehyde-3-phosphate-lyase (glycerone-phosphate-forming) (EC 4.1.2.13), encoded by AP028031_1_2074 or AP028031_1_2445 or AP028031_1_324.
- H2O + NADP + Glyceraldehyde3-phosphate => 2 H+ + NADPH + 3-Phosphoglycerate in the cytosol. D-glyceraldehyde 3-phosphate:NADP+ oxidoreductase (EC 1.2.1.9), no gene assigned. KEGG R01058; MetaNetX MNXR106811.
- ATP + 3-Phosphoglycerate <=> ADP + 1,3-Bisphospho-D-glycerate in the cytosol. ATP:3-phospho-D-glycerate 1-phosphotransferase (EC 2.7.2.3), encoded by AP028031_1_920. KEGG R01512; MetaNetX MNXR102538.
- Phosphate + NAD + Glyceraldehyde3-phosphate <=> H+ + NADH + 1,3-Bisphospho-D-glycerate in the cytosol. D-Glyceraldehyde-3-phosphate:NAD+ oxidoreductase(phosphorylating) (EC 1.2.1.12), encoded by AP028031_1_919. KEGG R01061; MetaNetX MNXR100040.
- 2-Phospho-D-glycerate <=> 3-Phosphoglycerate in the cytosol. 2-Phospho-D-glycerate 2,3-phosphomutase (EC 5.4.2.12), encoded by AP028031_1_2305 or AP028031_1_924. KEGG R01518; MetaNetX MNXR102547.
- CTP + Sedoheptulose7-phosphate => H+ + CDP + Sedoheptulose 1,7-bisphosphate in the cytosol. CTP:Sedoheptulose 7-phosphate 1-phosphotransferase (EC 2.7.1.11), encoded by AP028031_1_251 or AP028031_1_97.
- CTP + D-Tagatose 6-phosphate => H+ + CDP + D-Tagatose 1,6-biphosphate in the cytosol. CTP:D-Tagatose 6-phosphate 1-phosphotransferase (EC 2.7.1.11), encoded by AP028031_1_251 or AP028031_1_97. KEGG R03237; MetaNetX MNXR108039.
- CTP + 6-O-phosphonato-beta-D-fructofuranose => H+ + CDP + 1,6-di-O-phosphonato-beta-D-fructofuranose in the cytosol. CTP:D-fructose-6-phosphate 1-phosphotransferase (EC 2.7.1.11), encoded by AP028031_1_251 or AP028031_1_97.
- H+ + UDP + Phosphoenolpyruvate => Pyruvate + UTP in the cytosol. UTP:pyruvate 2-O-phosphotransferase (EC 2.7.1.40), encoded by AP028031_1_1936. KEGG R00659; MetaNetX MNXR103372.
- UTP + D-fructose-6-phosphate => H+ + UDP + D-fructose-1,6-bisphosphate in the cytosol. UTP:D-fructose-6-phosphate 1-phosphotransferase (EC 2.7.1.11), encoded by AP028031_1_251 or AP028031_1_97. KEGG R00769; MetaNetX MNXR106676.
- UTP + Sedoheptulose7-phosphate => H+ + UDP + Sedoheptulose 1,7-bisphosphate in the cytosol. UTP:Sedoheptulose 7-phosphate 1-phosphotransferase (EC 2.7.1.11), encoded by AP028031_1_251 or AP028031_1_97.
- UTP + D-Tagatose 6-phosphate => H+ + UDP + D-Tagatose 1,6-biphosphate in the cytosol. UTP:D-Tagatose 6-phosphate 1-phosphotransferase (EC 2.7.1.11), encoded by AP028031_1_251 or AP028031_1_97. KEGG R03238; MetaNetX MNXR108040.
- UTP + 6-O-phosphonato-beta-D-fructofuranose => H+ + UDP + 1,6-di-O-phosphonato-beta-D-fructofuranose in the cytosol. UTP:D-fructose-6-phosphate 1-phosphotransferase (EC 2.7.1.11), encoded by AP028031_1_251 or AP028031_1_97.
- H+ + Phosphoenolpyruvate + IDP => Pyruvate + ITP in the cytosol. ITP:pyruvate 2-O-phosphotransferase (EC 2.7.1.40), encoded by AP028031_1_1936. KEGG R00724; MetaNetX MNXR103374.
- ITP + D-fructose-6-phosphate => H+ + IDP + D-fructose-1,6-bisphosphate in the cytosol. ITP:D-fructose-6-phosphate 1-phosphotransferase (EC 2.7.1.11), encoded by AP028031_1_251 or AP028031_1_97. KEGG R00770; MetaNetX MNXR106677.
- ITP + Sedoheptulose7-phosphate => H+ + IDP + Sedoheptulose 1,7-bisphosphate in the cytosol. ITP:Sedoheptulose 7-phosphate 1-phosphotransferase (EC 2.7.1.11), encoded by AP028031_1_251 or AP028031_1_97.
- ITP + D-Tagatose 6-phosphate => H+ + IDP + D-Tagatose 1,6-biphosphate in the cytosol. ITP:D-Tagatose 6-phosphate 1-phosphotransferase (EC 2.7.1.11), encoded by AP028031_1_251 or AP028031_1_97. KEGG R03239; MetaNetX MNXR108041.
- ITP + 6-O-phosphonato-beta-D-fructofuranose => H+ + IDP + 1,6-di-O-phosphonato-beta-D-fructofuranose in the cytosol. ITP:D-fructose-6-phosphate 1-phosphotransferase (EC 2.7.1.11), encoded by AP028031_1_251 or AP028031_1_97.
- H+ + Phosphoenolpyruvate + dADP => Pyruvate + dATP in the cytosol. dATP:pyruvate 2-O-phosphotransferase (EC 2.7.1.40), encoded by AP028031_1_1936. KEGG R01138; MetaNetX MNXR97145.
- H+ + Phosphoenolpyruvate + dGDP => Pyruvate + dGTP in the cytosol. dGTP:pyruvate 2-O-phosphotransferase (EC 2.7.1.40), encoded by AP028031_1_1936. KEGG R01858; MetaNetX MNXR95613.
- H+ + Phosphoenolpyruvate + NDP => Pyruvate + NTP in the cytosol. NTP:pyruvate O2-phosphotransferase (EC 2.7.1.40), encoded by AP028031_1_1936. KEGG R02320; MetaNetX MNXR107441.
- ATP + D-fructose-6-phosphate => H+ + ADP + D-fructose-1,6-bisphosphate in the cytosol. ATP:D-fructose-6-phosphate 1-phosphotransferase (EC 2.7.1.11), encoded by AP028031_1_251 or AP028031_1_97. KEGG R00756; MetaNetX MNXR106666.
- PPi + D-fructose-6-phosphate => Phosphate + H+ + D-fructose-1,6-bisphosphate in the cytosol. diphosphate:D-fructose-6-phosphate 1-phosphotransferase (EC 2.7.1.90), encoded by AP028031_1_251 or AP028031_1_852 or AP028031_1_97. KEGG R00764; MetaNetX MNXR106672.
- ATP + Sedoheptulose7-phosphate => H+ + ADP + Sedoheptulose 1,7-bisphosphate in the cytosol. ATP:Sedoheptulose 7-phosphate 1-phosphotransferase (EC 2.7.1.11), encoded by AP028031_1_251 or AP028031_1_97. KEGG R01843; MetaNetX MNXR102510.
- ATP + D-Tagatose 6-phosphate => H+ + ADP + D-Tagatose 1,6-biphosphate in the cytosol. ATP:D-tagatose-6-phosphate 1-phosphotransferase (EC 2.7.1.11), encoded by AP028031_1_251 or AP028031_1_97. KEGG R03236; MetaNetX MNXR102509.
- 3-Phospho-D-erythronate <=> H2O + Phosphoenol-4-deoxy-3-tetrulosonate in the cytosol. 3-Phospho-D-erythronate hydro-lyase (EC 4.2.1.11), encoded by AP028031_1_2322 or AP028031_1_936. KEGG R04206; MetaNetX MNXR108733.
- PPi + 6-O-phosphonato-beta-D-fructofuranose => Phosphate + H+ + 1,6-di-O-phosphonato-beta-D-fructofuranose in the cytosol. diphosphate:beta-D-fructose-6-phosphate 1-phosphotransferase (EC 2.7.1.90), encoded by AP028031_1_251 or AP028031_1_852 or AP028031_1_97.
- ATP + 6-O-phosphonato-beta-D-fructofuranose => H+ + ADP + 1,6-di-O-phosphonato-beta-D-fructofuranose in the cytosol. ATP:D-fructose-6-phosphate 1-phosphotransferase (EC 2.7.1.11), encoded by AP028031_1_251 or AP028031_1_97.